One subsystem of blankName (saracardoso/Metabolic_Models), a genome-scale metabolic model of Homo sapiens: 4034 reactions and 586 genes (part 22 of 22).

- Sm (D18:1/16:1), Sphingomyelin [extracellular] → Sm (D18:1/16:1), Sphingomyelin [cytosol]. Transport of Sphingomyelin (D18:1/16:1), Vescicular Transport (EC 3.6.3.1), no gene assigned. PMID 11581500, 10856719.
- ATP [cytosol] + H2O [cytosol] + Sm (D18:1/16:1), Sphingomyelin [cytosol] → ADP [cytosol] + H+ [cytosol] + Pi [cytosol] + Sm (D18:1/16:1), Sphingomyelin [extracellular]. Transport of Sphingomyelin (D18:1/16:1), Active Transport (EC 3.6.3.44), encoded by ABCB1 or ABCC1.
- Sm (D18:1/17:0), Sphingomyelin [cytosol] → Sm (D18:1/17:0), Sphingomyelin [extracellular]. Transport of Sphingomyelin (D18:1/17:0) (EC 2.3.1.13), no gene assigned. Closed in the default model.
- Sm (D18:1/17:0), Sphingomyelin [extracellular] → Sm (D18:1/17:0), Sphingomyelin [cytosol]. Transport of Sphingomyelin (D18:1/17:0), Vescicular (EC 3.6.3.1), no gene assigned. PMID 11581500, 10856719.
- ATP [cytosol] + H2O [cytosol] + Sm (D18:1/17:0), Sphingomyelin [cytosol] → ADP [cytosol] + H+ [cytosol] + Pi [cytosol] + Sm (D18:1/17:0), Sphingomyelin [extracellular]. Transport of Sphingomyelin (D18:1/17:0), Active (EC 3.6.3.44), encoded by ABCB1 or ABCC1.
- Sm (D18:1/18:0), Sphingomyelin [cytosol] → Sm (D18:1/18:0), Sphingomyelin [extracellular]. Transport of Sphingomyelin (D18:1/18:0), no gene assigned. Closed in the default model.
- Sm (D18:1/18:0), Sphingomyelin [extracellular] → Sm (D18:1/18:0), Sphingomyelin [cytosol]. Transport of Sphingomyelin (D18:1/18:0), Vescicular, no gene assigned. PMID 11581500, 10856719.
- ATP [cytosol] + H2O [cytosol] + Sm (D18:1/18:0), Sphingomyelin [cytosol] → ADP [cytosol] + H+ [cytosol] + Pi [cytosol] + Sm (D18:1/18:0), Sphingomyelin [extracellular]. Transport of Sphingomyelin (D18:1/18:0), Active (EC 3.6.3.44), encoded by ABCB1 or ABCC1.
- Sm (D18:1/18:1), Sphingomyelin [cytosol] → Sm (D18:1/18:1), Sphingomyelin [extracellular]. Transport of Sphingomyelin (D18:1/18:1), no gene assigned. Closed in the default model.
- Sm (D18:1/18:1), Sphingomyelin [extracellular] → Sm (D18:1/18:1), Sphingomyelin [cytosol]. Transport of Sphingomyelin (D18:1/18:1), Vescicular, no gene assigned. PMID 11581500, 10856719.
- ATP [cytosol] + H2O [cytosol] + Sm (D18:1/18:1), Sphingomyelin [cytosol] → ADP [cytosol] + H+ [cytosol] + Pi [cytosol] + Sm (D18:1/18:1), Sphingomyelin [extracellular]. Transport of Sphingomyelin (D18:1/18:1), Active (EC 3.6.3.44), encoded by ABCB1 or ABCC1.
- Sm (D18:1/20:0), Sphingomyelin [cytosol] → Sm (D18:1/20:0), Sphingomyelin [extracellular]. Transport of Sphingomyelin (D18:1/20:0), no gene assigned. Closed in the default model.
- Sm (D18:1/20:0), Sphingomyelin [extracellular] → Sm (D18:1/20:0), Sphingomyelin [cytosol]. Transport of Sphingomyelin (D18:1/20:0), Vescicular, no gene assigned. PMID 11581500, 10856719.
- ATP [cytosol] + H2O [cytosol] + Sm (D18:1/20:0), Sphingomyelin [cytosol] → ADP [cytosol] + H+ [cytosol] + Pi [cytosol] + Sm (D18:1/20:0), Sphingomyelin [extracellular]. Transport of Sphingomyelin (D18:1/20:0), Active (EC 3.6.3.44), encoded by ABCB1 or ABCC1.
- Sm (D18:1/20:1), Sphingomyelin [cytosol] → Sm (D18:1/20:1), Sphingomyelin [extracellular]. Transport of Sphingomyelin (D18:1/20:1), no gene assigned. Closed in the default model.
- Sm (D18:1/20:1), Sphingomyelin [extracellular] → Sm (D18:1/20:1), Sphingomyelin [cytosol]. Transport of Sphingomyelin (D18:1/20:1), Vescicular, no gene assigned. PMID 11581500, 10856719.
- ATP [cytosol] + H2O [cytosol] + Sm (D18:1/20:1), Sphingomyelin [cytosol] → ADP [cytosol] + H+ [cytosol] + Pi [cytosol] + Sm (D18:1/20:1), Sphingomyelin [extracellular]. Transport of Sphingomyelin (D18:1/20:1), Active (EC 3.6.3.44), encoded by ABCB1 or ABCC1.
- Sm (D18:1/21:0), Sphingomyelin [cytosol] → Sm (D18:1/21:0), Sphingomyelin [extracellular]. Transport of Sphingomyelin (D18:1/21:0), no gene assigned. Closed in the default model.
- Sm (D18:1/21:0), Sphingomyelin [extracellular] → Sm (D18:1/21:0), Sphingomyelin [cytosol]. Transport of Sphingomyelin (D18:1/21:0), Vescicular, no gene assigned. PMID 11581500, 10856719.
- ATP [cytosol] + H2O [cytosol] + Sm (D18:1/21:0), Sphingomyelin [cytosol] → ADP [cytosol] + H+ [cytosol] + Pi [cytosol] + Sm (D18:1/21:0), Sphingomyelin [extracellular]. Transport of Sphingomyelin (D18:1/21:0), Active (EC 3.6.3.44), encoded by ABCB1 or ABCC1.
- Sm (D18:1/22:0), Sphingomyelin [cytosol] → Sm (D18:1/22:0), Sphingomyelin [extracellular]. Transport of Sphingomyelin (D18:1/22:0), no gene assigned. Closed in the default model.
- Sm (D18:1/22:0), Sphingomyelin [extracellular] → Sm (D18:1/22:0), Sphingomyelin [cytosol]. Transport of Sphingomyelin (D18:1/22:0), Vescicular Transport, no gene assigned. PMID 11581500, 10856719.
- ATP [cytosol] + H2O [cytosol] + Sm (D18:1/22:0), Sphingomyelin [cytosol] → ADP [cytosol] + H+ [cytosol] + Pi [cytosol] + Sm (D18:1/22:0), Sphingomyelin [extracellular]. Transport of Sphingomyelin (D18:1/22:0), Active Transport (EC 3.6.3.44), encoded by ABCB1 or ABCC1.
- Sm (D18:1/22:1), Sphingomyelin [cytosol] → Sm (D18:1/22:1), Sphingomyelin [extracellular]. Transport of Sphingomyelin (D18:1/22:1) (EC 2.3.1.13), no gene assigned. Closed in the default model.
- Sm (D18:1/22:1), Sphingomyelin [extracellular] → Sm (D18:1/22:1), Sphingomyelin [cytosol]. Transport of Sphingomyelin (D18:1/22:1), Vescicular, no gene assigned. PMID 11581500, 10856719.
- ATP [cytosol] + H2O [cytosol] + Sm (D18:1/22:1), Sphingomyelin [cytosol] → ADP [cytosol] + H+ [cytosol] + Pi [cytosol] + Sm (D18:1/22:1), Sphingomyelin [extracellular]. Transport of Sphingomyelin (D18:1/22:1), Active (EC 3.6.3.44), encoded by ABCB1 or ABCC1.
- Sm (D18:1/23:0), Sphingomyelin [cytosol] → Sm (D18:1/23:0), Sphingomyelin [extracellular]. Transport of Sphingomyelin (D18:1/23:0), no gene assigned. Closed in the default model.
- Sm (D18:1/23:0), Sphingomyelin [extracellular] → Sm (D18:1/23:0), Sphingomyelin [cytosol]. Transport of Sphingomyelin (D18:1/23:0), Vescicular, no gene assigned. PMID 11581500, 10856719.
- ATP [cytosol] + H2O [cytosol] + Sm (D18:1/23:0), Sphingomyelin [cytosol] → ADP [cytosol] + H+ [cytosol] + Pi [cytosol] + Sm (D18:1/23:0), Sphingomyelin [extracellular]. Transport of Sphingomyelin (D18:1/23:0), Active (EC 3.6.3.44), encoded by ABCB1 or ABCC1.
- Sm (D18:0/24:0), Sphingomyelin [cytosol] → Sm (D18:0/24:0), Sphingomyelin [extracellular]. Transport of Sphingomyelin (D18:0/24:0), no gene assigned. Closed in the default model.
- Sm (D18:0/24:0), Sphingomyelin [extracellular] → Sm (D18:0/24:0), Sphingomyelin [cytosol]. Transport of Sphingomyelin (D18:0/24:0), Vescicular Transport, no gene assigned. PMID 11581500, 10856719.
- ATP [cytosol] + H2O [cytosol] + Sm (D18:0/24:0), Sphingomyelin [cytosol] → ADP [cytosol] + H+ [cytosol] + Pi [cytosol] + Sm (D18:0/24:0), Sphingomyelin [extracellular]. Transport of Sphingomyelin (D18:0/24:0), Active Transport (EC 3.6.3.44), encoded by ABCB1 or ABCC1.
- Sm (D18:0/25:0), Sphingomyelin [cytosol] → Sm (D18:0/25:0), Sphingomyelin [extracellular]. Transport of Sphingomyelin (D18:0/25:0), no gene assigned. Closed in the default model.
- Sm (D18:0/25:0), Sphingomyelin [extracellular] → Sm (D18:0/25:0), Sphingomyelin [cytosol]. Transport of Sphingomyelin (D18:0/25:0), Vescicular Transport, no gene assigned. PMID 11581500, 10856719.
- ATP [cytosol] + H2O [cytosol] + Sm (D18:0/25:0), Sphingomyelin [cytosol] → ADP [cytosol] + H+ [cytosol] + Pi [cytosol] + Sm (D18:0/25:0), Sphingomyelin [extracellular]. Transport of Sphingomyelin (D18:0/25:0), Active Transport (EC 3.6.3.44), encoded by ABCB1 or ABCC1.
- 2-Hydroxy-Isocaproate [extracellular] → 2-Hydroxy-Isocaproate [cytosol]. Transport of 2-Hydroxy-Isocaproate, Extracellular, Uptake (EC 3.6.3.44), no gene assigned. Closed in the default model.
- 2-Hydroxy-Isocaproate [cytosol] → 2-Hydroxy-Isocaproate [extracellular]. Transport of 2-Hydroxy-Isocaproate, Extracellular, Secretion, no gene assigned. Closed in the default model.
- methylamine [cytosol] ⇌ methylamine [extracellular]. Facilitated Diffusion via Aquaporin into Extracellular Space (EC 3.6.3.44), encoded by AQP8. PMID 15948717.
- H+ [cytosol] + methylamine [extracellular] → H+ [extracellular] + methylamine [cytosol]. Transport via Proton Antiport (Ammonium Transporter Rh Type C Or Type B) into Extracellular Space, encoded by RHBG or RHCG. Closed in the default model.
- Na+ [extracellular] + hexadecenoylcarnitine(9) [extracellular] → hexadecenoylcarnitine(9) [cytosol] + Na+ [cytosol]. Uptake via Octn2 Transporter into Extracellular Space, encoded by SLC1A5 or SLC22A5. PMID 9685390, 11306651.
- hexadecenoylcarnitine(9) [cytosol] → hexadecenoylcarnitine(9) [extracellular]. Passive Diffusion into Extracellular Space, no gene assigned. PMID 26037250. Closed in the default model.
- calcitriol [extracellular] → calcitriol [cytosol]. Transport As Vitamin D, encoded by NPC1L1 or SCARB1 or CD36.
- calcitriol [cytosol] → calcitriol [extracellular]. Assumed Passive Diffusion into Extracellular Space, no gene assigned. Closed in the default model.
- apoB100 [cytosol] → apoB100 [extracellular]. Transport of Apo B, Extracellular, no gene assigned. Closed in the default model.
- apoB100 [extracellular] → apoB100 [cytosol]. Transport of Apo B, Extracellular, no gene assigned. Closed in the default model.
- apoC1 [cytosol] → apoC1 [extracellular]. Transport of Apo C1, Extracellular, no gene assigned.
- apoC1 [extracellular] → apoC1 [cytosol]. Transport of Apo C1, Extracellular, no gene assigned. Closed in the default model.
- apoC2 [cytosol] → apoC2 [extracellular]. Transport of Apo C2, Extracellular, no gene assigned. Closed in the default model.
- apoC2 [extracellular] → apoC2 [cytosol]. Transport of Apo C2, Extracellular, no gene assigned. Closed in the default model.
- apoC3 [cytosol] → apoC3 [extracellular]. Transport of Apo C3, Extracellular, no gene assigned. Closed in the default model.
- apoC3 [extracellular] → apoC3 [cytosol]. Transport of Apo C3, Extracellular, no gene assigned. Closed in the default model.
- apoE [cytosol] → apoE [extracellular]. Transport of Apo E, Extracellular, no gene assigned. Closed in the default model.
- apoE [extracellular] → apoE [cytosol]. Transport of Apo E, Extracellular, no gene assigned. Closed in the default model.
- ATP [cytosol] + H2O [cytosol] + 12-Dehydrocholic acid; 12-Oxodeoxycholic acid; 12oxo-3alpha,7alpha-Dihydroxy-5beta-cholan-24-oic acid [cytosol] → ADP [cytosol] + H+ [cytosol] + Pi [cytosol] + 12-Dehydrocholic acid; 12-Oxodeoxycholic acid; 12oxo-3alpha,7alpha-Dihydroxy-5beta-cholan-24-oic acid [extracellular]. 12-Dehydrocholic acid ABC bile acid transporter, encoded by ABCC2 or ABCB11 or ABCC3 or ABCC4. PMID 25210150, 26579438, 23506869. Closed in the default model.
- HCO3- [cytosol] + 12-Dehydrocholic acid; 12-Oxodeoxycholic acid; 12oxo-3alpha,7alpha-Dihydroxy-5beta-cholan-24-oic acid [extracellular] → HCO3- [extracellular] + 12-Dehydrocholic acid; 12-Oxodeoxycholic acid; 12oxo-3alpha,7alpha-Dihydroxy-5beta-cholan-24-oic acid [cytosol]. 12-Dehydrocholic acid transport via bicarbonate countertransport, encoded by SLCO1B3 or SLCO1B1 or SLC51A or SLC51B. PMID 25210150, 26579438. Closed in the default model.
- 2 Na+ [extracellular] + 12-Dehydrocholic acid; 12-Oxodeoxycholic acid; 12oxo-3alpha,7alpha-Dihydroxy-5beta-cholan-24-oic acid [extracellular] → 2 Na+ [cytosol] + 12-Dehydrocholic acid; 12-Oxodeoxycholic acid; 12oxo-3alpha,7alpha-Dihydroxy-5beta-cholan-24-oic acid [cytosol]. 12-Dehydrocholic acid transport via sodium cotransport, encoded by SLC10A1 or SLC10A2. PMID 25210150, 26579438. Closed in the default model.
- ATP [cytosol] + H2O [cytosol] + 3-Dehydrochenodeoxychollyc acid; 7oxo-3alpha-hydroxy-5beta-cholan-24-oic acid [cytosol] → ADP [cytosol] + H+ [cytosol] + Pi [cytosol] + 3-Dehydrochenodeoxychollyc acid; 7oxo-3alpha-hydroxy-5beta-cholan-24-oic acid [extracellular]. 3-Dehydrochenodeoxycholic acid ABC bile acid transporter, encoded by ABCC2 or ABCB11 or ABCC3 or ABCC4. PMID 25210150, 26579438, 23506869. Closed in the default model.
- HCO3- [cytosol] + 3-Dehydrochenodeoxychollyc acid; 7oxo-3alpha-hydroxy-5beta-cholan-24-oic acid [extracellular] → HCO3- [extracellular] + 3-Dehydrochenodeoxychollyc acid; 7oxo-3alpha-hydroxy-5beta-cholan-24-oic acid [cytosol]. 3-Dehydrochenodeoxycholic acid transport via bicarbonate countertransport, encoded by SLCO1B3 or SLCO1B1 or SLC51A or SLC51B. PMID 25210150, 26579438. Closed in the default model.
- 2 Na+ [extracellular] + 3-Dehydrochenodeoxychollyc acid; 7oxo-3alpha-hydroxy-5beta-cholan-24-oic acid [extracellular] → 2 Na+ [cytosol] + 3-Dehydrochenodeoxychollyc acid; 7oxo-3alpha-hydroxy-5beta-cholan-24-oic acid [cytosol]. 3-Dehydrochenodeoxycholic acid transport via sodium cotransport, encoded by SLC10A1 or SLC10A2. PMID 25210150, 26579438. Closed in the default model.
- ATP [cytosol] + H2O [cytosol] + 3-Dehydrocholic acid; 3oxo-7alpha,12alpha-Dihydroxy-5beta-cholan-24-oic acid [cytosol] → ADP [cytosol] + H+ [cytosol] + Pi [cytosol] + 3-Dehydrocholic acid; 3oxo-7alpha,12alpha-Dihydroxy-5beta-cholan-24-oic acid [extracellular]. 3-Dehydrocholic acid  ABC bile acid transporter, encoded by ABCC2 or ABCB11 or ABCC3 or ABCC4. PMID 25210150, 26579438, 23506869. Closed in the default model.
- HCO3- [cytosol] + 3-Dehydrocholic acid; 3oxo-7alpha,12alpha-Dihydroxy-5beta-cholan-24-oic acid [extracellular] → HCO3- [extracellular] + 3-Dehydrocholic acid; 3oxo-7alpha,12alpha-Dihydroxy-5beta-cholan-24-oic acid [cytosol]. 3-Dehydrocholic acid  transport via bicarbonate countertransport, encoded by SLCO1B3 or SLCO1B1 or SLC51A or SLC51B. PMID 25210150, 26579438. Closed in the default model.
- 2 Na+ [extracellular] + 3-Dehydrocholic acid; 3oxo-7alpha,12alpha-Dihydroxy-5beta-cholan-24-oic acid [extracellular] → 2 Na+ [cytosol] + 3-Dehydrocholic acid; 3oxo-7alpha,12alpha-Dihydroxy-5beta-cholan-24-oic acid [cytosol]. 3-Dehydrocholic acid  transport via sodium cotransport, encoded by SLC10A1 or SLC10A2. PMID 25210150, 26579438. Closed in the default model.
- ATP [cytosol] + H2O [cytosol] + 3-dehydro-Deoxycholate [cytosol] → ADP [cytosol] + H+ [cytosol] + Pi [cytosol] + 3-dehydro-Deoxycholate [extracellular]. 3-dehydro-deoxycholic acid ABC bile acid transporter, encoded by ABCC2 or ABCB11 or ABCC3. PMID 25210150, 26579438. Closed in the default model.
- HCO3- [cytosol] + 3-dehydro-Deoxycholate [extracellular] → HCO3- [extracellular] + 3-dehydro-Deoxycholate [cytosol]. 3-dehydro-deoxycholic acid transport via bicarbonate countertransport, encoded by SLCO1B3 or SLCO1B1 or SLC51A or SLC51B. PMID 25210150, 26579438. Closed in the default model.
- 2 Na+ [extracellular] + 3-dehydro-Deoxycholate [extracellular] → 2 Na+ [cytosol] + 3-dehydro-Deoxycholate [cytosol]. 3-dehydro-deoxycholic acid transport via sodium cotransport, encoded by SLC10A1 or SLC10A2. PMID 25210150, 26579438. Closed in the default model.
- ATP [cytosol] + H2O [cytosol] + 3-dehydro-Lithocholate [cytosol] → ADP [cytosol] + H+ [cytosol] + Pi [cytosol] + 3-dehydro-Lithocholate [extracellular]. 3-dehydro-lithocholic acid ABC bile acid transporter, encoded by ABCC2 or ABCB11 or ABCC3. PMID 25210150, 26579438. Closed in the default model.
- HCO3- [cytosol] + 3-dehydro-Lithocholate [extracellular] → HCO3- [extracellular] + 3-dehydro-Lithocholate [cytosol]. 3-dehydro-lithocholic acid transport via bicarbonate countertransport, encoded by SLCO1B3 or SLCO1B1 or SLC51A or SLC51B. PMID 25210150, 26579438. Closed in the default model.
- 2 Na+ [extracellular] + 3-dehydro-Lithocholate [extracellular] → 2 Na+ [cytosol] + 3-dehydro-Lithocholate [cytosol]. 3-dehydro-lithocholic acid transport via sodium cotransport, encoded by SLC10A1 or SLC10A2. PMID 25210150, 26579438. Closed in the default model.
- ATP [cytosol] + H2O [cytosol] + 7-Dehydrochenodeoxycholic acid; 7oxo-3alpha-hydroxy-5beta-cholan-24-oic acid [cytosol] → ADP [cytosol] + H+ [cytosol] + Pi [cytosol] + 7-Dehydrochenodeoxycholic acid; 7oxo-3alpha-hydroxy-5beta-cholan-24-oic acid [extracellular]. 7-Dehydrochenodeoxycholic acid ABC bile acid transporter, encoded by ABCC2 or ABCB11 or ABCC3 or ABCC4. PMID 25210150, 26579438, 23506869. Closed in the default model.
- HCO3- [cytosol] + 7-Dehydrochenodeoxycholic acid; 7oxo-3alpha-hydroxy-5beta-cholan-24-oic acid [extracellular] → HCO3- [extracellular] + 7-Dehydrochenodeoxycholic acid; 7oxo-3alpha-hydroxy-5beta-cholan-24-oic acid [cytosol]. 7-Dehydrochenodeoxycholic acid transport via bicarbonate countertransport, encoded by SLCO1B3 or SLCO1B1 or SLC51A or SLC51B. PMID 25210150, 26579438. Closed in the default model.
- 2 Na+ [extracellular] + 7-Dehydrochenodeoxycholic acid; 7oxo-3alpha-hydroxy-5beta-cholan-24-oic acid [extracellular] → 2 Na+ [cytosol] + 7-Dehydrochenodeoxycholic acid; 7oxo-3alpha-hydroxy-5beta-cholan-24-oic acid [cytosol]. 7-Dehydrochenodeoxycholic acid transport via sodium cotransport, encoded by SLC10A1 or SLC10A2. PMID 25210150, 26579438. Closed in the default model.
- ATP [cytosol] + H2O [cytosol] + 7-Dehydrocholic acid; 7-Oxodeoxycholic acid; 7oxo-3alpha,12alpha-Dihydroxy-5beta-cholan-24-oic acid [cytosol] → ADP [cytosol] + H+ [cytosol] + Pi [cytosol] + 7-Dehydrocholic acid; 7-Oxodeoxycholic acid; 7oxo-3alpha,12alpha-Dihydroxy-5beta-cholan-24-oic acid [extracellular]. 7-Dehydrocholic acid ABC bile acid transporter, encoded by ABCC2 or ABCB11 or ABCC3 or ABCC4. PMID 25210150, 26579438, 23506869. Closed in the default model.
- HCO3- [cytosol] + 7-Dehydrocholic acid; 7-Oxodeoxycholic acid; 7oxo-3alpha,12alpha-Dihydroxy-5beta-cholan-24-oic acid [extracellular] → HCO3- [extracellular] + 7-Dehydrocholic acid; 7-Oxodeoxycholic acid; 7oxo-3alpha,12alpha-Dihydroxy-5beta-cholan-24-oic acid [cytosol]. 7-Dehydrocholic acid transport via bicarbonate countertransport, encoded by SLCO1B3 or SLCO1B1 or SLC51A or SLC51B. PMID 25210150, 26579438. Closed in the default model.
- 2 Na+ [extracellular] + 7-Dehydrocholic acid; 7-Oxodeoxycholic acid; 7oxo-3alpha,12alpha-Dihydroxy-5beta-cholan-24-oic acid [extracellular] → 2 Na+ [cytosol] + 7-Dehydrocholic acid; 7-Oxodeoxycholic acid; 7oxo-3alpha,12alpha-Dihydroxy-5beta-cholan-24-oic acid [cytosol]. 7-Dehydrocholic acid transport via sodium cotransport, encoded by SLC10A1 or SLC10A2. PMID 25210150, 26579438. Closed in the default model.
- ATP [cytosol] + H2O [cytosol] + Cholic acid 3-sulfate [cytosol] → ADP [cytosol] + H+ [cytosol] + Pi [cytosol] + Cholic acid 3-sulfate [extracellular]. Cholic acid 3-sulfate ABC bile acid transporter, encoded by ABCC2 or ABCC3 or ABCG2 or ABCC4. PMID 19131563, 25210150. Closed in the default model.
- HCO3- [cytosol] + Cholic acid 3-sulfate [extracellular] → HCO3- [extracellular] + Cholic acid 3-sulfate [cytosol]. Cholic acid 3-sulfate transport via bicarbonate countertransport, encoded by SLCO1B3 or SLCO1B1. PMID 19131563. Closed in the default model.
- ATP [cytosol] + H2O [cytosol] + Coprostanol [cytosol] → ADP [cytosol] + H+ [cytosol] + Pi [cytosol] + Coprostanol [extracellular]. Coprostanol ABC bile acid transporter, encoded by ABCC2 or ABCB11 or ABCC3 or ABCC4. PMID 25210150, 26579438, 23506869. Closed in the default model.
- HCO3- [cytosol] + Coprostanol [extracellular] → HCO3- [extracellular] + Coprostanol [cytosol]. Coprostanol transport via bicarbonate countertransport, encoded by SLCO1B3 or SLCO1B1 or SLC51A or SLC51B. PMID 25210150, 26579438. Closed in the default model.
- 2 Na+ [extracellular] + Coprostanol [extracellular] → 2 Na+ [cytosol] + Coprostanol [cytosol]. Coprostanol transport via sodium cotransport, encoded by SLC10A1 or SLC10A2. PMID 25210150, 26579438. Closed in the default model.
- ATP [cytosol] + H2O [cytosol] + Deoxycholic acid 3-sulfate [cytosol] → ADP [cytosol] + H+ [cytosol] + Pi [cytosol] + Deoxycholic acid 3-sulfate [extracellular]. Deoxycholic acid 3-sulfate ABC bile acid transporter, encoded by ABCC2 or ABCC3 or ABCG2 or ABCC4. PMID 19131563, 25210150. Closed in the default model.
- HCO3- [cytosol] + Deoxycholic acid 3-sulfate [extracellular] → HCO3- [extracellular] + Deoxycholic acid 3-sulfate [cytosol]. Deoxycholic acid 3-sulfate transport via bicarbonate countertransport, encoded by SLCO1B3 or SLCO1B1. PMID 19131563. Closed in the default model.
- ATP [cytosol] + H2O [cytosol] + Glycocholic acid 3-sulfate [cytosol] → ADP [cytosol] + H+ [cytosol] + Pi [cytosol] + Glycocholic acid 3-sulfate [extracellular]. Glycocholic acid 3-sulfate ABC bile acid transporter, encoded by ABCC2 or ABCC3 or ABCG2 or ABCC4. PMID 19131563, 25210150. Closed in the default model.
- HCO3- [cytosol] + Glycocholic acid 3-sulfate [extracellular] → HCO3- [extracellular] + Glycocholic acid 3-sulfate [cytosol]. Glycocholic acid 3-sulfate transport via bicarbonate countertransport, encoded by SLCO1B3 or SLCO1B1. PMID 19131563. Closed in the default model.
- ATP [cytosol] + H2O [cytosol] + Glycochenodeoxycholic acid 3-sulfate [cytosol] → ADP [cytosol] + H+ [cytosol] + Pi [cytosol] + Glycochenodeoxycholic acid 3-sulfate [extracellular]. Glycochenodeoxycholic acid 3-sulfate ABC bile acid transporter, encoded by ABCC2 or ABCC3 or ABCG2 or ABCC4. PMID 19131563, 25210150. Closed in the default model.
- HCO3- [cytosol] + Glycochenodeoxycholic acid 3-sulfate [extracellular] → HCO3- [extracellular] + Glycochenodeoxycholic acid 3-sulfate [cytosol]. Glycochenodeoxycholic acid 3-sulfate via bicarbonate countertransport, encoded by SLCO1B3 or SLCO1B1. PMID 19131563. Closed in the default model.
- ATP [cytosol] + H2O [cytosol] + Glycodeoxycholic acid 3-sulfate [cytosol] → ADP [cytosol] + H+ [cytosol] + Pi [cytosol] + Glycodeoxycholic acid 3-sulfate [extracellular]. Glycodeoxycholic acid 3-sulfate ABC bile acid transporter, encoded by ABCC2 or ABCC3 or ABCG2 or ABCC4. PMID 19131563, 25210150. Closed in the default model.
- HCO3- [cytosol] + Glycodeoxycholic acid 3-sulfate [extracellular] → HCO3- [extracellular] + Glycodeoxycholic acid 3-sulfate [cytosol]. Glycodeoxycholic acid 3-sulfate via bicarbonate countertransport, encoded by SLCO1B3 or SLCO1B1. PMID 19131563. Closed in the default model.
- ATP [cytosol] + H2O [cytosol] + Glycoursodeoxycholic acid 3-sulfate [cytosol] → ADP [cytosol] + H+ [cytosol] + Pi [cytosol] + Glycoursodeoxycholic acid 3-sulfate [extracellular]. Glycoursodeoxycholic acid 3-sulfate ABC bile acid transporter, encoded by ABCC2 or ABCC3 or ABCG2 or ABCC4. PMID 19131563, 25210150. Closed in the default model.
- HCO3- [cytosol] + Glycoursodeoxycholic acid 3-sulfate [extracellular] → HCO3- [extracellular] + Glycoursodeoxycholic acid 3-sulfate [cytosol]. Glycoursodeoxycholic acid 3-sulfate via bicarbonate countertransport, encoded by SLCO1B3 or SLCO1B1. PMID 19131563. Closed in the default model.
- ATP [cytosol] + H2O [cytosol] + Hyocholic acid; gamma-Muricholate [cytosol] → ADP [cytosol] + H+ [cytosol] + Pi [cytosol] + Hyocholic acid; gamma-Muricholate [extracellular]. hyocholic acid ABC bile acid transporter, encoded by ABCC2 or ABCB11 or ABCC3. PMID 25210150, 26579438. Closed in the default model.
- HCO3- [cytosol] + Hyocholic acid; gamma-Muricholate [extracellular] → HCO3- [extracellular] + Hyocholic acid; gamma-Muricholate [cytosol]. hyocholic acid transport via bicarbonate countertransport, encoded by SLCO1B3 or SLCO1B1 or SLC51A or SLC51B. PMID 25210150, 26579438. Closed in the default model.
- Hyocholic acid; gamma-Muricholate [cytosol] → Hyocholic acid; gamma-Muricholate [endoplasmic reticulum]. Bile salt transport (hyocholic acid), no gene assigned. PMID 15975683. Closed in the default model.
- 2 Na+ [extracellular] + Hyocholic acid; gamma-Muricholate [extracellular] → 2 Na+ [cytosol] + Hyocholic acid; gamma-Muricholate [cytosol]. hyocholic acid transport via sodium cotransport, encoded by SLC10A1 or SLC10A2. PMID 25210150, 26579438. Closed in the default model.
- ATP [cytosol] + H2O [cytosol] + Isochenodeoxycholic acid; 3beta,7alpha-Dihydroxy-5beta-cholanic acid [cytosol] → ADP [cytosol] + H+ [cytosol] + Pi [cytosol] + Isochenodeoxycholic acid; 3beta,7alpha-Dihydroxy-5beta-cholanic acid [extracellular]. Isochenodeoxycholic acid ABC bile acid transporter, encoded by ABCC2 or ABCB11 or ABCC3 or ABCC4. PMID 25210150, 26579438, 23506869. Closed in the default model.
- HCO3- [cytosol] + Isochenodeoxycholic acid; 3beta,7alpha-Dihydroxy-5beta-cholanic acid [extracellular] → HCO3- [extracellular] + Isochenodeoxycholic acid; 3beta,7alpha-Dihydroxy-5beta-cholanic acid [cytosol]. Isochenodeoxycholic acid transport via bicarbonate countertransport, encoded by SLCO1B3 or SLCO1B1 or SLC51A or SLC51B. PMID 25210150, 26579438. Closed in the default model.
- 2 Na+ [extracellular] + Isochenodeoxycholic acid; 3beta,7alpha-Dihydroxy-5beta-cholanic acid [extracellular] → 2 Na+ [cytosol] + Isochenodeoxycholic acid; 3beta,7alpha-Dihydroxy-5beta-cholanic acid [cytosol]. Isochenodeoxycholic acid transport via sodium cotransport, encoded by SLC10A1 or SLC10A2. PMID 25210150, 26579438. Closed in the default model.
- ATP [cytosol] + H2O [cytosol] + Isochenodeoxycholic acid; 3beta,7alpha,12alpha-Trihydroxy-5beta-cholanic acid [cytosol] → ADP [cytosol] + H+ [cytosol] + Pi [cytosol] + Isochenodeoxycholic acid; 3beta,7alpha,12alpha-Trihydroxy-5beta-cholanic acid [extracellular]. Isocholic acid ABC bile acid transporter, encoded by ABCC2 or ABCB11 or ABCC3 or ABCC4. PMID 25210150, 26579438, 23506869. Closed in the default model.
- HCO3- [cytosol] + Isochenodeoxycholic acid; 3beta,7alpha,12alpha-Trihydroxy-5beta-cholanic acid [extracellular] → HCO3- [extracellular] + Isochenodeoxycholic acid; 3beta,7alpha,12alpha-Trihydroxy-5beta-cholanic acid [cytosol]. Isocholic acid transport via bicarbonate countertransport, encoded by SLCO1B3 or SLCO1B1 or SLC51A or SLC51B. PMID 25210150, 26579438. Closed in the default model.
- 2 Na+ [extracellular] + Isochenodeoxycholic acid; 3beta,7alpha,12alpha-Trihydroxy-5beta-cholanic acid [extracellular] → 2 Na+ [cytosol] + Isochenodeoxycholic acid; 3beta,7alpha,12alpha-Trihydroxy-5beta-cholanic acid [cytosol]. Isocholic acid transport via sodium cotransport, encoded by SLC10A1 or SLC10A2. PMID 25210150, 26579438. Closed in the default model.
- ATP [cytosol] + H2O [cytosol] + Lithocholic acid 3-sulfate [cytosol] → ADP [cytosol] + H+ [cytosol] + Pi [cytosol] + Lithocholic acid 3-sulfate [extracellular]. Lithocholic acid 3-sulfate ABC bile acid transporter, encoded by ABCC2 or ABCC3 or ABCG2 or ABCC4. PMID 19131563, 25210150. Closed in the default model.
- HCO3- [cytosol] + Lithocholic acid 3-sulfate [extracellular] → HCO3- [extracellular] + Lithocholic acid 3-sulfate [cytosol]. Lithocholic acid 3-sulfate transport via bicarbonate countertransport, encoded by SLCO1B3 or SLCO1B1. PMID 19131563. Closed in the default model.
- ATP [cytosol] + H2O [cytosol] + Taurocholic acid 3-sulfate [cytosol] → ADP [cytosol] + H+ [cytosol] + Pi [cytosol] + Taurocholic acid 3-sulfate [extracellular]. Taurocholic acid 3-sulfate ABC bile acid transporter, encoded by ABCC2 or ABCC3 or ABCG2 or ABCC4. PMID 19131563, 25210150. Closed in the default model.
- HCO3- [cytosol] + Taurocholic acid 3-sulfate [extracellular] → HCO3- [extracellular] + Taurocholic acid 3-sulfate [cytosol]. Taurocholic acid 3-sulfate transport via bicarbonate countertransport, encoded by SLCO1B3 or SLCO1B1. PMID 19131563. Closed in the default model.
- ATP [cytosol] + H2O [cytosol] + Taurochenodeoxycholic acid 3-sulfate [cytosol] → ADP [cytosol] + H+ [cytosol] + Pi [cytosol] + Taurochenodeoxycholic acid 3-sulfate [extracellular]. Taurochenodeoxycholic acid 3-sulfate ABC bile acid transporter, encoded by ABCC2 or ABCC3 or ABCG2 or ABCC4. PMID 19131563, 25210150. Closed in the default model.
- HCO3- [cytosol] + Taurochenodeoxycholic acid 3-sulfate [extracellular] → HCO3- [extracellular] + Taurochenodeoxycholic acid 3-sulfate [cytosol]. Taurochenodeoxycholic acid 3-sulfate transport via bicarbonate countertransport, encoded by SLCO1B3 or SLCO1B1. PMID 19131563. Closed in the default model.
- ATP [cytosol] + H2O [cytosol] + Taurodeoxycholic acid 3-sulfate [cytosol] → ADP [cytosol] + H+ [cytosol] + Pi [cytosol] + Taurodeoxycholic acid 3-sulfate [extracellular]. Taurodeoxycholic acid 3-sulfate ABC bile acid transporter, encoded by ABCC2 or ABCC3 or ABCG2 or ABCC4. PMID 19131563, 25210150. Closed in the default model.
- HCO3- [cytosol] + Taurodeoxycholic acid 3-sulfate [extracellular] → HCO3- [extracellular] + Taurodeoxycholic acid 3-sulfate [cytosol]. Taurodeoxycholic acid 3-sulfate transport via bicarbonate countertransport, encoded by SLCO1B3 or SLCO1B1. PMID 19131563. Closed in the default model.
- ATP [cytosol] + H2O [cytosol] + Taurohyocholic acid; N-(3alpha,6alpha,7alpha-Trihydroxy-5beta-cholan-24-oyl)taurine [cytosol] → ADP [cytosol] + H+ [cytosol] + Pi [cytosol] + Taurohyocholic acid; N-(3alpha,6alpha,7alpha-Trihydroxy-5beta-cholan-24-oyl)taurine [extracellular]. taurohyocholic acid ABC bile acid transporter, encoded by ABCC2 or ABCB11 or ABCC3. PMID 25210150, 26579438. Closed in the default model.
- HCO3- [cytosol] + Taurohyocholic acid; N-(3alpha,6alpha,7alpha-Trihydroxy-5beta-cholan-24-oyl)taurine [extracellular] → HCO3- [extracellular] + Taurohyocholic acid; N-(3alpha,6alpha,7alpha-Trihydroxy-5beta-cholan-24-oyl)taurine [cytosol]. taurohyocholic acid transport via bicarbonate countertransport, encoded by SLCO1B3 or SLCO1B1 or SLC51A or SLC51B. PMID 25210150, 26579438. Closed in the default model.
- 2 Na+ [extracellular] + Taurohyocholic acid; N-(3alpha,6alpha,7alpha-Trihydroxy-5beta-cholan-24-oyl)taurine [extracellular] → 2 Na+ [cytosol] + Taurohyocholic acid; N-(3alpha,6alpha,7alpha-Trihydroxy-5beta-cholan-24-oyl)taurine [cytosol]. taurohyocholic acid transport via sodium cotransport, encoded by SLC10A1 or SLC10A2. PMID 25210150, 26579438. Closed in the default model.
- ATP [cytosol] + H2O [cytosol] + Tauroursodeoxycholic acid 3-sulfate [cytosol] → ADP [cytosol] + H+ [cytosol] + Pi [cytosol] + Tauroursodeoxycholic acid 3-sulfate [extracellular]. Tauroursodeoxycholic acid 3-sulfate ABC bile acid transporter, encoded by ABCC2 or ABCC3 or ABCG2 or ABCC4. PMID 19131563, 25210150. Closed in the default model.
- HCO3- [cytosol] + Tauroursodeoxycholic acid 3-sulfate [extracellular] → HCO3- [extracellular] + Tauroursodeoxycholic acid 3-sulfate [cytosol]. Tauroursodeoxycholic acid 3-sulfate transport via bicarbonate countertransport, encoded by SLCO1B3 or SLCO1B1. PMID 19131563. Closed in the default model.
- ATP [cytosol] + H2O [cytosol] + Ursocholic acid; 3alpha,7beta,12alpha-Trihydroxy-5beta-cholan-24-oic acid; 3alpha,7beta,12alpha-Trihydroxy-5beta-cholanic acid; 7beta-Hydroxyisocholic acid; 7-Epicholic acid [cytosol] → ADP [cytosol] + H+ [cytosol] + Pi [cytosol] + Ursocholic acid; 3alpha,7beta,12alpha-Trihydroxy-5beta-cholan-24-oic acid; 3alpha,7beta,12alpha-Trihydroxy-5beta-cholanic acid; 7beta-Hydroxyisocholic acid; 7-Epicholic acid [extracellular]. Ursocholic acid ABC bile acid transporter, encoded by ABCC2 or ABCB11 or ABCC3 or ABCC4. PMID 25210150, 26579438, 23506869. Closed in the default model.
- HCO3- [cytosol] + Ursocholic acid; 3alpha,7beta,12alpha-Trihydroxy-5beta-cholan-24-oic acid; 3alpha,7beta,12alpha-Trihydroxy-5beta-cholanic acid; 7beta-Hydroxyisocholic acid; 7-Epicholic acid [extracellular] → HCO3- [extracellular] + Ursocholic acid; 3alpha,7beta,12alpha-Trihydroxy-5beta-cholan-24-oic acid; 3alpha,7beta,12alpha-Trihydroxy-5beta-cholanic acid; 7beta-Hydroxyisocholic acid; 7-Epicholic acid [cytosol]. Ursocholic acid transport via bicarbonate countertransport, encoded by SLCO1B3 or SLCO1B1 or SLC51A or SLC51B. PMID 25210150, 26579438. Closed in the default model.
- 2 Na+ [extracellular] + Ursocholic acid; 3alpha,7beta,12alpha-Trihydroxy-5beta-cholan-24-oic acid; 3alpha,7beta,12alpha-Trihydroxy-5beta-cholanic acid; 7beta-Hydroxyisocholic acid; 7-Epicholic acid [extracellular] → 2 Na+ [cytosol] + Ursocholic acid; 3alpha,7beta,12alpha-Trihydroxy-5beta-cholan-24-oic acid; 3alpha,7beta,12alpha-Trihydroxy-5beta-cholanic acid; 7beta-Hydroxyisocholic acid; 7-Epicholic acid [cytosol]. Ursocholic acid transport via sodium cotransport, encoded by SLC10A1 or SLC10A2. PMID 25210150, 26579438. Closed in the default model.
- ATP [cytosol] + H2O [cytosol] + omega-muricholic acid [cytosol] → ADP [cytosol] + H+ [cytosol] + Pi [cytosol] + omega-muricholic acid [extracellular]. MAR10082, encoded by ABCB11 or ABCC3. PMID 17404808, 19498215. Closed in the default model.
- 2 Na+ [extracellular] + omega-muricholic acid [extracellular] → 2 Na+ [cytosol] + omega-muricholic acid [cytosol]. MAR10118, encoded by SLC10A1. PMID 17404808, 19498215. Closed in the default model.
- ATP [cytosol] + H2O [cytosol] + hyocholic acid [cytosol] → ADP [cytosol] + H+ [cytosol] + Pi [cytosol] + hyocholic acid [extracellular]. MAR10103, encoded by ABCB11 or ABCC3. PMID 17404808, 19498215. Closed in the default model.
- 2 Na+ [extracellular] + hyocholic acid [extracellular] → 2 Na+ [cytosol] + hyocholic acid [cytosol]. MAR10119, encoded by SLC10A1. PMID 17404808, 19498215. Closed in the default model.
- ATP [cytosol] + H2O [cytosol] + dehydrocholic acid [cytosol] → ADP [cytosol] + H+ [cytosol] + Pi [cytosol] + dehydrocholic acid [extracellular]. MAR10110, encoded by ABCB11 or ABCC3. PMID 17404808, 19498215. Closed in the default model.
- 2 Na+ [extracellular] + dehydrocholic acid [extracellular] → 2 Na+ [cytosol] + dehydrocholic acid [cytosol]. MAR10120, encoded by SLC10A1. PMID 17404808, 19498215. Closed in the default model.
- ATP [cytosol] + H2O [cytosol] + tauro-hyodeoxycholic acid [cytosol] → ADP [cytosol] + H+ [cytosol] + Pi [cytosol] + tauro-hyodeoxycholic acid [extracellular]. MAR10125, encoded by ABCB11 or ABCC3. PMID 17404808, 19498215. Closed in the default model.
- 2 Na+ [extracellular] + tauro-hyodeoxycholic acid [extracellular] → 2 Na+ [cytosol] + tauro-hyodeoxycholic acid [cytosol]. MAR10127, encoded by SLC10A1. PMID 17404808, 19498215. Closed in the default model.
Boundary reactions, extracellular, both ways: lathosterol.

Subsystem: Transport reactions